Coccomyxa_subellipsoidea_C-169_SEED_model (dengxiao01/model_contorl): Reactions with no subsystem
Organism: Coccomyxa subellipsoidea
59 reactions and 26 genes.

1. EX_cpd02701_b
   S-Adenosyl-4-methylthio-2-oxobutanoate ⇌  (mitochondria_0)

2. EX_cpd11416_b
   Biomass ⇌  (cytosol_0)

3. EX_cpd00205_b
   K+ ⇌  (extracellular_0)

4. EX_cpd00048_b
   Sulfate ⇌  (extracellular_0)

5. EX_cpd00001_b
   H2O ⇌  (extracellular_0)

6. EX_cpd00011_b
   CO2 ⇌  (extracellular_0)

7. EX_cpd00007_b
   O2 ⇌  (extracellular_0)

8. EX_cpd00073_b
   Urea ⇌  (extracellular_0)

9. EX_cpd00067_b
   H+ ⇌  (extracellular_0)

10. EX_cpd00099_b
   Cl- ⇌  (extracellular_0)

11. EX_cpd00075_b
   Nitrite ⇌  (extracellular_0)

12. EX_cpd00209_b
   Nitrate ⇌  (extracellular_0)

13. EX_cpd00009_b
   Phosphate ⇌  (extracellular_0)

14. EX_cpd00076_b
   Sucrose ⇌  (extracellular_0)

15. EX_cpd00013_b
   NH3 ⇌  (extracellular_0)

16. EX_cpd00204_b
   CO ⇌  (extracellular_0)

17. EX_cpd11632_b
   hn ⇌  (extracellular_0)

18. L-Methionine:glyoxylate aminotransferase (rxn00454_c0), EC 2.6.1.73
   Glyoxalate + L-Methionine ⇌ Glycine + 4-methylthio 2-oxobutyrate  (cytosol_0)
   Genes: unknown gene

19. Plant Leaf Core auto biomass (bio1)
   30 H2O [cytosol_0] + 30.027 ATP [cytosol_0] + 0.0003 NAD [cytosol_0] + 0.00015 NADH [cytosol_0] + 0.0001 NADPH [cytosol_0] + 0.00013 NADP [cytosol_0] + 0.000136 CoA [cytosol_0] + 0.0001 FAD [cytosol_0] + 0.0001 Pyridoxal phosphate [cytosol_0] + 0.000543 S-Adenosyl-L-methionine [cytosol_0] + 0.13 L-Glutamate [cytosol_0] + 0.0757 Oxaloacetate [cytosol_0] + 0.15 Glycine [cytosol_0] + 0.161 L-Alanine [cytosol_0] + 0.026 GTP [cytosol_0] + 0.096 L-Lysine [cytosol_0] + 0.098 L-Aspartate [cytosol_0] + 0.0001 FMN [cytosol_0] + 0.11 L-Arginine [cytosol_0] + 0.026 CTP [cytosol_0] + 0.071 L-Glutamine [cytosol_0] + 0.1 L-Serine [cytosol_0] + 0.0001 TPP [cytosol_0] + 0.049 L-Methionine [cytosol_0] + 0.027 UTP [cytosol_0] + 0.024 L-Tryptophan [cytosol_0] + 0.074 L-Phenylalanine [cytosol_0] + 0.049 L-Tyrosine [cytosol_0] + 0.13 Glycerol-3-phosphate [cytosol_0] + 0.029 L-Cysteine [cytosol_0] + 0.0001 Tetrahydrofolate [cytosol_0] + 0.21 Cl- [cytosol_0] + 0.0001 BIOT [cytosol_0] + 0.172 L-Leucine [cytosol_0] + 0.03 dATP [cytosol_0] + 0.038 L-Histidine [cytosol_0] + 0.0001 5-10-Methylenetetrahydrofolate [cytosol_0] + 0.096 L-Proline [cytosol_0] + 0.037 L-Malate [cytosol_0] + 0.056 L-Asparagine [cytosol_0] + 0.013 Citrate [cytosol_0] + 0.127 L-Valine [cytosol_0] + 0.039 L-Lactate [cytosol_0] + 0.096 L-Threonine [cytosol_0] + 0.766 UDP-xylose [cytosol_0] + 0.0001 10-Formyltetrahydrofolate [cytosol_0] + 0.307 K+ [cytosol_0] + 0.329 Palmitate [cytosol_0] + 0.026 dGTP [cytosol_0] + 0.083 L-Isoleucine [cytosol_0] + 0.086 cis-Aconitate [cytosol_0] + 0.0001 5-Methyltetrahydrofolate [cytosol_0] + 0.0001 5-10-Methenyltetrahydrofolate [cytosol_0] + 0.026 dCTP [cytosol_0] + 0.03 TTP [cytosol_0] + 0.015 Oleate [cytosol_0] + 0.55 4-Coumarate [cytosol_0] + 0.001 Phosphopantetheine [cytosol_0] + 0.076 Ferulate [cytosol_0] + 0.011 ocdca [cytosol_0] + 0.0001 5-Formyltetrahydrofolate [cytosol_0] + 0.000975 Phytonadiol [stroma_0] + 0.0377 beta-D-Ribofuranose [cytosol_0] + 0.000155 Plastoquinol-9 [cytosol_0] + 1.59 ALPHA-D-GLUCOSE [cytosol_0] + 0.0001 2,3-dimethoxy-5-methyl-6-[(2E,6E,10E,14E,18E,22E,26E,30E)-3,7,11,15,19,23,27,31,35-nonamethylhexatriaconta-2,6,10,14,18,22,26,30,34-nonaen-1-yl]benzene-1,4-diol [cytosol_0] + 0.2271 FRUCTOSE [cytosol_0] → 30 ADP [cytosol_0] + 30 Phosphate [cytosol_0] + 0.218 PPi [cytosol_0] + 0.766 UDP [cytosol_0] + 30 H+ [cytosol_0] + Biomass [cytosol_0]

20. Plant Leaf auto biomass (bio2)
   30 H2O [cytosol_0] + 30.027 ATP [cytosol_0] + 0.0003 NAD [cytosol_0] + 0.00015 NADH [cytosol_0] + 0.0001 NADPH [cytosol_0] + 0.00013 NADP [cytosol_0] + 0.000136 CoA [cytosol_0] + 0.0001 FAD [cytosol_0] + 0.0001 Pyridoxal phosphate [cytosol_0] + 0.000543 S-Adenosyl-L-methionine [cytosol_0] + 0.13 L-Glutamate [cytosol_0] + 0.0757 Oxaloacetate [cytosol_0] + 0.15 Glycine [cytosol_0] + 0.161 L-Alanine [cytosol_0] + 0.026 GTP [cytosol_0] + 0.096 L-Lysine [cytosol_0] + 0.098 L-Aspartate [cytosol_0] + 0.0001 FMN [cytosol_0] + 0.11 L-Arginine [cytosol_0] + 0.026 CTP [cytosol_0] + 0.071 L-Glutamine [cytosol_0] + 0.1 L-Serine [cytosol_0] + 0.0001 TPP [cytosol_0] + 0.0066 L-Ascorbate [cytosol_0] + 0.049 L-Methionine [cytosol_0] + 0.027 UTP [cytosol_0] + 0.024 L-Tryptophan [cytosol_0] + 0.074 L-Phenylalanine [cytosol_0] + 0.049 L-Tyrosine [cytosol_0] + 0.13 Glycerol-3-phosphate [cytosol_0] + 0.029 L-Cysteine [cytosol_0] + 0.0001 Tetrahydrofolate [cytosol_0] + 0.21 Cl- [cytosol_0] + 0.0001 BIOT [cytosol_0] + 0.172 L-Leucine [cytosol_0] + 0.03 dATP [cytosol_0] + 0.038 L-Histidine [cytosol_0] + 0.0001 5-10-Methylenetetrahydrofolate [cytosol_0] + 0.096 L-Proline [cytosol_0] + 0.037 L-Malate [cytosol_0] + 0.056 L-Asparagine [cytosol_0] + 0.013 Citrate [cytosol_0] + 0.127 L-Valine [cytosol_0] + 0.039 L-Lactate [cytosol_0] + 0.096 L-Threonine [cytosol_0] + 0.766 UDP-xylose [cytosol_0] + 0.0001 10-Formyltetrahydrofolate [cytosol_0] + 0.307 K+ [cytosol_0] + 0.329 Palmitate [cytosol_0] + 0.026 dGTP [cytosol_0] + 0.083 L-Isoleucine [cytosol_0] + 0.086 cis-Aconitate [cytosol_0] + 0.0001 5-Methyltetrahydrofolate [cytosol_0] + 0.0001 5-10-Methenyltetrahydrofolate [cytosol_0] + 0.026 dCTP [cytosol_0] + 0.03 TTP [cytosol_0] + 0.015 Oleate [cytosol_0] + 0.55 4-Coumarate [cytosol_0] + 0.001 Phosphopantetheine [cytosol_0] + 0.076 Ferulate [cytosol_0] + 0.011 ocdca [cytosol_0] + 0.0026 beta-Carotene [cytosol_0] + 0.00033 Vitamin E [cytosol_0] + 0.0001 5-Formyltetrahydrofolate [cytosol_0] + 0.000975 Phytonadiol [stroma_0] + 0.0377 beta-D-Ribofuranose [cytosol_0] + 0.000155 Plastoquinol-9 [cytosol_0] + 1.59 ALPHA-D-GLUCOSE [cytosol_0] + 0.0001 2,3-dimethoxy-5-methyl-6-[(2E,6E,10E,14E,18E,22E,26E,30E)-3,7,11,15,19,23,27,31,35-nonamethylhexatriaconta-2,6,10,14,18,22,26,30,34-nonaen-1-yl]benzene-1,4-diol [cytosol_0] + 0.2271 FRUCTOSE [cytosol_0] → 30 ADP [cytosol_0] + 30 Phosphate [cytosol_0] + 0.218 PPi [cytosol_0] + 0.766 UDP [cytosol_0] + 30 H+ [cytosol_0] + Biomass [cytosol_0]

21. R15-RXN (rxn37695_c0), EC 2.6.1.88
   Pyruvate + L-Methionine ⇌ L-Alanine + 4-methylthio 2-oxobutyrate  (cytosol_0)
   Genes: unknown gene

22. UDPglucose:pyridoxine 5'-O-beta-D-glucosyltransferase (rxn01399_c0), EC 2.4.1.160
   UDP-glucose + Pyridoxol ⇌ UDP + 5'-O-beta-D-Glucosylpyridoxine  (cytosol_0)
   Genes: unknown gene

23. PPTT (rxn03892_d0), EC 2.5.1.-, 2.5.1.33
   Isopentenyldiphosphate + pendp → PPi + H+ + all-trans-Hexaprenyl diphosphate  (stroma_0)
   Genes: 52062 or 15266

24. trans-hexaprenyltranstransferase (rxn03891_d0), EC 2.5.1.-, 2.5.1.30
   Isopentenyldiphosphate + all-trans-Hexaprenyl diphosphate → PPi + H+ + all-trans-Heptaprenyl diphosphate  (stroma_0)
   Genes: 52062 or 15266

25. OPPSYN-RXN (rxn31768_d0), EC 2.5.1.-
   Isopentenyldiphosphate + all-trans-Heptaprenyl diphosphate → PPi + H+ + (2E,6E,10E,14E,18E,22E,26E)-3,7,11,15,19,23,27,31-octamethyldotriaconta-2,6,10,14,18,22,26,30-octaen-1-yl diphosphate  (stroma_0)
   Genes: 52062 or 15266

26. (E)-octaprenyl-diphosphate:isopentenyl-diphosphate (rxn37610_d0), EC 2.5.1.-, 2.5.1.84, 2.5.1.85
   Isopentenyldiphosphate + (2E,6E,10E,14E,18E,22E,26E)-3,7,11,15,19,23,27,31-octamethyldotriaconta-2,6,10,14,18,22,26,30-octaen-1-yl diphosphate → PPi + H+ + Solanesyl diphosphate  (stroma_0)
   Genes: 52062 or 15266

27. (E)-nonaprenyl-diphosphate:isopentenyl-diphosphatenonaprenyltranstransferase (rxn14012_d0), EC 2.5.1.-
   Isopentenyldiphosphate + Solanesyl diphosphate → PPi + H+ + all trans Decaprenyl diphosphate  (stroma_0)
   Genes: 52062 or 15266

28. PPTT (rxn03892_m0), EC 2.5.1.-, 2.5.1.33
   Isopentenyldiphosphate + pendp → PPi + H+ + all-trans-Hexaprenyl diphosphate  (mitochondria_0)
   Genes: 52062 or 15266

29. trans-hexaprenyltranstransferase (rxn03891_m0), EC 2.5.1.-, 2.5.1.30
   Isopentenyldiphosphate + all-trans-Hexaprenyl diphosphate → PPi + H+ + all-trans-Heptaprenyl diphosphate  (mitochondria_0)
   Genes: 52062 or 15266

30. OPPSYN-RXN (rxn31768_m0), EC 2.5.1.-
   Isopentenyldiphosphate + all-trans-Heptaprenyl diphosphate → PPi + H+ + (2E,6E,10E,14E,18E,22E,26E)-3,7,11,15,19,23,27,31-octamethyldotriaconta-2,6,10,14,18,22,26,30-octaen-1-yl diphosphate  (mitochondria_0)
   Genes: 52062 or 15266

31. (E)-octaprenyl-diphosphate:isopentenyl-diphosphate (rxn37610_m0), EC 2.5.1.-, 2.5.1.84, 2.5.1.85
   Isopentenyldiphosphate + (2E,6E,10E,14E,18E,22E,26E)-3,7,11,15,19,23,27,31-octamethyldotriaconta-2,6,10,14,18,22,26,30-octaen-1-yl diphosphate → PPi + H+ + Solanesyl diphosphate  (mitochondria_0)
   Genes: 52062 or 15266

32. (E)-nonaprenyl-diphosphate:isopentenyl-diphosphatenonaprenyltranstransferase (rxn14012_m0), EC 2.5.1.-
   Isopentenyldiphosphate + Solanesyl diphosphate → PPi + H+ + all trans Decaprenyl diphosphate  (mitochondria_0)
   Genes: 52062 or 15266

33. PPTT (rxn03892_r0), EC 2.5.1.-, 2.5.1.33
   Isopentenyldiphosphate + pendp → PPi + H+ + all-trans-Hexaprenyl diphosphate  (endoplasmic_Reticulum_0)
   Genes: 52062 or 15266

34. trans-hexaprenyltranstransferase (rxn03891_r0), EC 2.5.1.-, 2.5.1.30
   Isopentenyldiphosphate + all-trans-Hexaprenyl diphosphate → PPi + H+ + all-trans-Heptaprenyl diphosphate  (endoplasmic_Reticulum_0)
   Genes: 52062 or 15266

35. OPPSYN-RXN (rxn31768_r0), EC 2.5.1.-
   Isopentenyldiphosphate + all-trans-Heptaprenyl diphosphate → PPi + H+ + (2E,6E,10E,14E,18E,22E,26E)-3,7,11,15,19,23,27,31-octamethyldotriaconta-2,6,10,14,18,22,26,30-octaen-1-yl diphosphate  (endoplasmic_Reticulum_0)
   Genes: 52062 or 15266

36. (E)-octaprenyl-diphosphate:isopentenyl-diphosphate (rxn37610_r0), EC 2.5.1.-, 2.5.1.84, 2.5.1.85
   Isopentenyldiphosphate + (2E,6E,10E,14E,18E,22E,26E)-3,7,11,15,19,23,27,31-octamethyldotriaconta-2,6,10,14,18,22,26,30-octaen-1-yl diphosphate → PPi + H+ + Solanesyl diphosphate  (endoplasmic_Reticulum_0)
   Genes: 52062 or 15266

37. (E)-nonaprenyl-diphosphate:isopentenyl-diphosphatenonaprenyltranstransferase (rxn14012_r0), EC 2.5.1.-
   Isopentenyldiphosphate + Solanesyl diphosphate → PPi + H+ + all trans Decaprenyl diphosphate  (endoplasmic_Reticulum_0)
   Genes: 52062 or 15266

38. Hypothetical enzyme (rxn13149_c0)
   2 H2O + 2 H+ + 3 Malonyl-CoA → 2 O2 + 2 CoA + 2 CO2 + Pimeloyl-CoA  (cytosol_0)
   Genes: unknown gene

39. 15-tetracosenoate-CoA ligase (rxn19246_d0), EC 6.2.1.3
   ATP + CoA + Nervonic acid → PPi + AMP + Nervonoyl-CoA  (stroma_0)
   Genes: 54281 or 28164 or 54565 or 60008

40. 15-tetracosenoate-CoA ligase (rxn19246_r0), EC 6.2.1.3
   ATP + CoA + Nervonic acid → PPi + AMP + Nervonoyl-CoA  (endoplasmic_Reticulum_0)
   Genes: 54281 or 28164 or 54565 or 60008

41. 15-tetracosenoate-CoA ligase (rxn19246_x0), EC 6.2.1.3
   ATP + CoA + Nervonic acid → PPi + AMP + Nervonoyl-CoA  (peroxisome_0)
   Genes: 54281 or 28164 or 54565 or 60008

42. PROLINE MULTIc (rxn20617_c0)
   ATP + NADPH + L-Glutamate + H+ ⇌ NADP + ADP + Phosphate + L-Glutamate5-semialdehyde  (cytosol_0)
   Genes: 37765

43. PROLINE MULTIc d0 (rxn20617_d0)
   ATP + NADPH + L-Glutamate + H+ ⇌ NADP + ADP + Phosphate + L-Glutamate5-semialdehyde  (stroma_0)
   Genes: 37765

44. 2-(alpha-hydroxyethyl)-TPP:[dihydrolipoyllysine-residue acetyltransferase]-lipoyllysine acetyltransferase (rxn22957_d0), EC 1.2.4.1
   2-Hydroxyethyl-ThPP + Pyruvate-dehydrogenase-lipoate → TPP + Pyruvate-dehydrogenase-acetylDHlipoyl  (stroma_0)
   Genes: (63548 or 15759 or 52298 or 31344) or (21931 or 53517)

45. 2-(alpha-hydroxyethyl)-TPP:[dihydrolipoyllysine-residue acetyltransferase]-lipoyllysine acetyltransferase (rxn22957_m0), EC 1.2.4.1
   2-Hydroxyethyl-ThPP + Pyruvate-dehydrogenase-lipoate → TPP + Pyruvate-dehydrogenase-acetylDHlipoyl  (mitochondria_0)
   Genes: (63548 or 15759 or 52298 or 31344) or (21931 or 53517)

46. UDP-glucose:4-aminobenzoate acylglucosyltransferase (rxn24131_c0)
   UDP-glucose + H+ + ABEE ⇌ UDP + p-PAPA-Glc  (cytosol_0)
   Genes: unknown gene

47. RXN-7614 (rxn24330_d0), EC 6.2.1.26
   ATP + CoA + Succinylbenzoate ⇌ ADP + Phosphate + Succinylbenzoyl-CoA  (stroma_0)
   Genes: unknown gene

48. RXN-7614 (rxn24330_x0), EC 6.2.1.26
   ATP + CoA + Succinylbenzoate ⇌ ADP + Phosphate + Succinylbenzoyl-CoA  (peroxisome_0)
   Genes: unknown gene

49. plastocyanin ferredoxin oxidoreductase light dependent d0 (rxn26754_d0), EC 1.97.1.12
   hn + Oxidized-ferredoxins + Plastocyanin-Reduced → Oxidized-Plastocyanins + Reduced-ferredoxins  (stroma_0)
   Genes: 21119 or 38798 or 24389 or 27193 or 18458 or 24011 or 53060 or 48119 or 27681

50. ATPReduct (rxn39245_c0)
   ATP + 2 H+ + Red-Thioredoxin → H2O + dATP + Ox-Thioredoxin  (cytosol_0)
   Genes: 54521 or (65254 or 12792 or 47007)

51. GTPReduct (rxn39246_c0)
   GTP + 2 H+ + Red-Thioredoxin → H2O + dGTP + Ox-Thioredoxin  (cytosol_0)
   Genes: 54521 or (65254 or 12792 or 47007)

52. CTPReduct (rxn39247_c0)
   CTP + 2 H+ + Red-Thioredoxin → H2O + dCTP + Ox-Thioredoxin  (cytosol_0)
   Genes: 54521 or (65254 or 12792 or 47007)

53. UTPReduct (rxn39248_c0)
   UTP + 2 H+ + Red-Thioredoxin → H2O + dUTP + Ox-Thioredoxin  (cytosol_0)
   Genes: 54521 or (65254 or 12792 or 47007)

54. 5 deoxyribose 1 phosphate isomerase (rxn39251_c0)
   H+ + 5-Deoxyribose-1-phosphate ⇌ 5 deoxy D ribulose 1 phosphate  (cytosol_0)
   Genes: unknown gene

55. 5 deoxyribulose 1 phosphate aldolase (rxn39252_c0)
   5 deoxy D ribulose 1 phosphate ⇌ 2 H+ + Acetaldehyde + Glycerone-phosphate  (cytosol_0)
   Genes: unknown gene

56. RXN-6884 (rxn24210_c0), EC 1.-.-.-
   O2 + 4 H+ + Reduced Ferroproteins → 2 H2O + Oxidized Ferroproteins  (cytosol_0)
   Genes: unknown gene

57. RXN-6883 (rxn37784_c0)
   Ubiquinol-8 + Oxidized Ferroproteins ⇌ 2 H+ + Ubiquinone-8 + Reduced Ferroproteins  (cytosol_0)
   Genes: unknown gene

58. RXN-6884 (rxn24210_m0), EC 1.-.-.-
   O2 + 4 H+ + Reduced Ferroproteins m0 → 2 H2O + Oxidized Ferroproteins m0  (mitochondria_0)
   Genes: unknown gene

59. RXN-6883 (rxn37784_m0)
   Ubiquinol-8 + Oxidized Ferroproteins m0 ⇌ 2 H+ + Ubiquinone-8 + Reduced Ferroproteins m0  (mitochondria_0)
   Genes: unknown gene